Gut microbiome atlas model msp_0059: Steroid hormone biosynthesis
Organism: Barnesiella intestinihominis (metagenomic species pangenome msp_0059)
6 reactions.
The model file names no subsystems; reactions are grouped by the subsystem or pathway that their identifiers have in BiGG, VMH, KEGG or MetaCyc, so a group may be only a fragment of its pathway.

1. 5alpha-pregnane-3,20-dione:NADP+ 5-oxidoreductase, EC 1.3.1.30
   NADPH + H+ + Progesterone → NADP + 5alpha-Pregnane-3,20-dione  (cytosol)

2. 3beta-Hydroxyandrost-5-en-17-one 3-sulfate sulfohydrolase, EC 3.1.6.2
   H2O + Dehydroepiandrosterone sulfate → Sulfate + H+ + DHA  (cytosol)

3. Cholesterol-sulfate sulfohydrolase, EC 3.1.6.2
   Sulfate + Cholesterol ⇌ H2O + Cholesterol sulfate  (cytosol)

4. Pregnenolone-sulfate sulfohydrolase, EC 3.1.6.2
   Sulfate + Pregnenolone ⇌ H2O + Pregnenolone sulfate  (cytosol)

5. Estrone 3-sulfate sulfohydrolase, EC 3.1.6.1
   H2O + Estrone 3-sulfate → Sulfate + H+ + Estrone  (cytosol)

6. 5alpha-Dihydrodeoxycorticosterone:NADP+ 5-oxidoreductase, EC 1.3.1.30
   NADPH + H+ + DOC ⇌ NADP + Allopregnane-21-ol-3,20-dione  (cytosol)